SRR9206206.asm1 (Gibbons-Lab/2021_microbiome_course_data): Purine metabolism (De novo)
Organism: an organism or community that the file does not name
3 reactions and 3 genes.
The model file names no subsystems; reactions are grouped by the subsystem or pathway that their identifiers have in BiGG, VMH, KEGG or MetaCyc, so a group may be only a fragment of its pathway.

1. Phosphoribosylamine---glycine ligase (PPRGL), EC 6.3.4.13
   ATP + Glycine + 5-Phospho-beta-D-ribosylamine ⇌ ADP + N1-(5-Phospho-D-ribosyl)glycinamide + H+ + Phosphate  (cytosol)
   Genes: k141_457_79
   KEGG R04144; MetaNetX MNXR103139

2. Phosphoribosylformylglycinamidine cyclo-ligase (PRFGCL), EC 6.3.3.1
   ATP + 2-(Formamido)-N1-(5-phospho-D-ribosyl)acetamidine → ADP + 5-amino-1-(5-phospho-D-ribosyl)imidazole + Phosphate + H+  (cytosol)
   Genes: k141_789_4
   Rhea 23032, 23033; MetaNetX MNXR138720

3. Phosphoribosylaminoimidazole carboxylase  ATP dependent (AIRC1)
   5-amino-1-(5-phospho-D-ribosyl)imidazole + ATP + CO2 + H2O → 5-amino-1-(5-phospho-D-ribosyl)imidazole-4-carboxylate + ADP + 2 H+ + Phosphate  (cytosol)
   Genes: k141_1700_42
   MetaNetX MNXR95643